# Sulfur metabolism - Campylobacter jejuni 32488
KEGG pathway cjz00920
Organism: Campylobacter jejuni 32488 (Prokaryotes > Bacteria > Campylobacterota > Campylobacter)
The steps and any description are KEGG's general ones. This genome's genes are matched to them by orthology.
Class: Metabolism > Energy metabolism

Sulfur is an essential element for life and the metabolism of organic sulfur compounds plays an important role in the global sulfur cycle. Sulfur occurs in various oxidation states ranging from +6 in sulfate to -2 in sulfide (H2S). Sulfate reduction can occur in both an energy consuming assimilatory pathway and an energy producing dissimilatory pathway. The assimilatory pathway, which is found in a wide range of organisms, produces reduced sulfur compounds for the biosynthesis of S-containing amino acids and does not lead to direct excretion of sulfide. In the dissimilatory pathway, which is restricted to obligatory anaerobic bacterial and archaeal lineages, sulfate (or sulfur) is the terminal electron acceptor of the respiratory chain producing large quantities of inorganic sulfide. Both pathways start from the activation of sulfate by reaction with ATP to form adenylyl sulfate (APS). In the assimilatory pathway APS is converted to 3'-phosphoadenylyl sulfate (PAPS) and then reduced to sulfite, and sulfite is further reduced to sulfide by the assimilatory sulfite reductase. In the dissimilatory pathway APS is directly reduced to sulfite, and sulfite is further reduced to sulfide by the dissimilatory sulfite reductase. The capacity for oxidation of sulfur is quite widespread among bacteria and archaea, comprising phototrophs and chemolithoautotrophs. The SOX (sulfur-oxidation) system is a well-known sulfur oxidation pathway and is found in both photosynthetic and non-photosynthetic sulfur-oxidizing bacteria. Green sulfur bacteria and purple sulfur bacteria carry out anoxygenic photosynthesis with reduced sulfur compounds such as sulfide and elemental sulfur, as well as thiosulfate (in some species with the SOX system), as the electron donor for photoautotrophic growth. In some chemolithoautotrophic sulfur oxidizers (such as Thiobacillus denitrificans), it has been suggested that dissimilatory sulfur reduction enzymes operate in the reverse direction, forming a sulfur oxidation pathway from sulfite to APS and then to sulfate.

Cysteine biosynthesis, serine => cysteine (module M00021, complete in this genome)
1) L-Serine => O-Acetyl-L-serine. L-Serine + Acetyl-CoA <=> O-Acetyl-L-serine + CoA (R00586, EC 2.3.1.30). Catalysed by serine O-acetyltransferase: M635_08120.
2) O-Acetyl-L-serine + Hydrogen sulfide => L-Cysteine. O-Acetyl-L-serine + Hydrogen sulfide <=> L-Cysteine + Acetate (R00897, EC 2.5.1.47). Catalysed by cysteine synthase: M635_00020.

Further reactions
Sulfate <=> Adenylyl sulfate. ATP + Sulfate <=> Diphosphate + Adenylyl sulfate (R00529, EC 2.7.7.4). Catalysed by sulfate adenylyltransferase subunit 1: cysN (M635_02960); sulfate adenylyltransferase subunit 2: M635_02955; sulfate adenylyltransferase: M635_03715.
Adenylyl sulfate => 3'-Phosphoadenylyl sulfate. ATP + Adenylyl sulfate <=> ADP + 3'-Phosphoadenylyl sulfate (R00509, EC 2.7.1.25). Catalysed by adenylylsulfate kinase: M635_02970.
3'-Phosphoadenylyl sulfate => Adenylyl sulfate. 3'-Phosphoadenylyl sulfate + H2O <=> Adenylyl sulfate + Orthophosphate (R00508, EC 3.1.3.7). Catalysed by 3'(2'), 5'-bisphosphate nucleotidase: M635_04105.
L-Homoserine => O-Succinyl-L-homoserine. Succinyl-CoA + L-Homoserine <=> CoA + O-Succinyl-L-homoserine (R01777, EC 2.3.1.46). Catalysed by homoserine O-succinyltransferase/O-acetyltransferase: M635_04340.

Modules complete in this genome
Cysteine biosynthesis, serine => cysteine (M00021)
